One subsystem of AGORA2 Staphylococcus aureus M0646, a genome-scale metabolic model of Staphylococcus aureus M0646, version 2.01: 22 reactions and 23 genes.

- L-aspartate + ATP → 4-Phospho-L-aspartate + ADP in the cytosol. aspartate kinase, irreversible, encoded by 1214901.3.2343.peg or 1214901.3.2408.peg.
- L-Aspartate 4-semialdehyde + NADP+ + phosphate ⇌ 4-Phospho-L-aspartate + H+ + NADPH in the cytosol. aspartate-semialdehyde dehydrogenase (EC 1.2.1.11), encoded by 1214901.3.2409_2.peg.
- Choline + NAD+ → betaine aldehyde + H+ + NADH in the cytosol. choline dehydrogenase (EC 1.1.1.-, 1.1.1.1), encoded by B709_RS08810.
- betaine aldehyde + H2O + NAD+ → glycine betaine + 2 H+ + NADH in the cytosol. betaine-aldehyde dehydrogenase (EC 1.2.1.8), encoded by B709_RS08815.
- betaine aldehyde + H2O + NADP+ → glycine betaine + 2 H+ + NADPH in the cytosol. betaine-aldehyde dehydrogenase (EC 1.2.1.8), encoded by B709_RS08815.
- H+ + 3-hydroxypyruvate + NADH ⇌ D-glycerate + NAD+ in the cytosol. glycerate dehydrogenase (EC 1.1.1.29), encoded by B709_RS13630 or B709_RS07305.
- H+ + 3-hydroxypyruvate + NADPH ⇌ D-glycerate + NADP+ in the cytosol. Glycerate dehydrogenase (NADP) (EC 1.1.1.79, 1.1.1.81), encoded by B709_RS13630 or B709_RS07305.
- L-homoserine + NAD+ ⇌ L-Aspartate 4-semialdehyde + H+ + NADH in the cytosol. homoserine dehydrogenase (NADH) (EC 1.1.1.3), encoded by 1214901.3.2344.peg.
- L-homoserine + NADP+ ⇌ L-Aspartate 4-semialdehyde + H+ + NADPH in the cytosol. homoserine dehydrogenase (NADPH) (EC 1.1.1.3), encoded by 1214901.3.2344.peg.
- ATP + L-homoserine → ADP + H+ + O-phosphonato-L-homoserine(2-) in the cytosol. homoserine kinase (EC 2.7.1.39), encoded by 1214901.3.2346_6.peg.
- H2O + O-phosphonato-L-homoserine(2-) → phosphate + L-threonine in the cytosol. Threonine Synthase (EC 4.2.3.1), encoded by 1214901.3.2345.peg.
- L-threonine → Acetaldehyde + Glycine in the cytosol. Threonine aldolase, encoded by 1214901.3.2332.peg.
- Glycine + H+ + Lipoylprotein → S-Aminomethyldihydrolipoylprotein + CO2 in the cytosol. glycine-cleavage complex (EC 1.4.4.2), encoded by B709_RS17205 or B709_RS17210.
- S-Aminomethyldihydrolipoylprotein + 5,6,7,8-Tetrahydrofolate → Dihydrolipolprotein + 5,10-Methylenetetrahydrofolate + Ammonium in the cytosol. glycine cleavage complex (EC 2.1.2.10), encoded by B709_RS13145 and B709_RS17215.
- Dihydrolipolprotein + NAD+ → H+ + Lipoylprotein + NADH in the cytosol. glycine-cleavage complex (EC 1.8.1.4), encoded by (B709_RS13145 and unknown gene) or (B709_RS13145 and B709_RS17210 and B709_RS17205).
- L-serine + 5,6,7,8-Tetrahydrofolate ⇌ Glycine + H2O + 5,10-Methylenetetrahydrofolate in the cytosol. Glycine Hydroxymethyltransferase, Reversible (EC 2.1.2.1), encoded by 1214901.3.433.peg.
- Acetyl-CoA + Glycine → L-2-amino-3-oxobutanoic acid + CoA in the cytosol. glycine C-acetyltransferase irreversible, encoded by 1214901.3.1530_4.peg.
- NAD+ + L-threonine → L-2-amino-3-oxobutanoic acid + H+ + NADH in the cytosol. L-threonine dehydrogenase (EC 1.1.1.103), encoded by 1214901.3.1533.peg.
- L-threonine → 2-Oxobutanoate + Ammonium in the cytosol. L-Threonine Deaminase (EC 4.3.1.19), encoded by 1214901.3.2452_2.peg or 1214901.3.381_3.peg.
- 3-Phospho-D-glycerate + NAD+ ⇌ 3-phosphonatooxypyruvate(3-) + H+ + NADH in the cytosol. 3-Phospho-D-glycerateNAD+ 2-oxidoreductase (EC 1.1.1.95), encoded by B709_RS04395.
- 3-phosphonatooxypyruvate(3-) + L-glutamate → 2-Oxoglutarate + O-Phospho-L-serine in the cytosol. Phosphoserine Transaminase (EC 2.6.1.52), encoded by 1214901.3.62_3.peg.
- H2O + O-Phospho-L-serine → phosphate + L-serine in the cytosol. Phosphoserine Phosphatase (L-Serine) (EC 3.1.3.3), encoded by 1214901.3.64_4.peg.

Genes: 1214901.3.2409_2.peg, 1214901.3.2343.peg, 1214901.3.2408.peg, B709_RS08815, B709_RS08810, B709_RS17205, B709_RS17210, B709_RS13145, B709_RS17215, 1214901.3.433.peg, 1214901.3.1530_4.peg, B709_RS13630, B709_RS07305, 1214901.3.2344.peg, 1214901.3.2346_6.peg, B709_RS04395, 1214901.3.62_3.peg, 1214901.3.64_4.peg, 1214901.3.2332.peg, 1214901.3.1533.peg, 1214901.3.2452_2.peg, 1214901.3.381_3.peg, 1214901.3.2345.peg

Subsystem: Glycine, serine, alanine, and threonine metabolism